One subsystem of Path2Models BMID000000142645, a genome-scale metabolic model of Xanthomonas campestris pv. raphani 756C: 9 reactions and 12 genes.
The model assigns no subsystems; reactions are grouped by the KEGG pathway of their KEGG reaction, so a group may be only a fragment of its pathway. Arrows are two-way because the pipeline did not curate directions.

- H2O + crotonoyl-CoA(4-) <=> (S)-3-hydroxybutanoyl-CoA(4-) in the intracellular. (S)-3-Hydroxybutanoyl-CoA hydro-lyase (EC 4.2.1.-, 4.2.1.116, 4.2.1.17, 4.2.1.55), encoded by XCR_1520 or XCR_1808. KEGG R03026.
- H(+) + NADH(2-) + acetoacetyl-CoA(4-) <=> (S)-3-hydroxybutanoyl-CoA(4-) + NAD(+) in the intracellular. (S)-3-Hydroxybutanoyl-CoA:NAD+ oxidoreductase (EC 1.1.1.157, 1.1.1.211, 1.1.1.35), encoded by XCR_1520 or XCR_2258. KEGG R01975.
- H2O + NAD(+) + 4-trimethylammoniobutanal <=> 2 H(+) + NADH(2-) + 4-(trimethylammonio)butanoate in the intracellular. 4-Trimethylammoniobutanal:NAD+ 1-oxidoreductase (EC 1.2.1.3, 1.2.1.47), encoded by XCR_0117 or XCR_2033. KEGG R03283.
- H(+) + NADH(2-) + crotonoyl-CoA(4-) <=> butanoyl-CoA + NAD(+) in the intracellular. Butanoyl-CoA:(acceptor) 2,3-oxidoreductase (EC 1.3.1.44, 1.3.8.1, 1.3.99.2), encoded by XCR_3247. KEGG R01171.
- CoA + acetoacetyl-CoA(4-) <=> 2 acetyl-CoA(4-) in the intracellular. Acetyl-CoA:acetyl-CoA C-acetyltransferase (EC 2.3.1.16, 2.3.1.9), encoded by XCR_1555 or XCR_4333. KEGG R00238.
- 2-oxoglutarate + L-2-aminoadipate <=> 2-oxoadipate(2-) + L-glutamate in the intracellular. L-2-aminoadipate:2-oxoglutarate aminotransferase (EC 2.6.1.39), encoded by XCR_2091. KEGG R01939.
- 2 H(+) + 2-oxoadipate(2-) + Enzyme N6-(lipoyl)lysine <=> CO(2) + [Dihydrolipoyllysine-residue succinyltransferase] S-glutaryldihydrolipoyllysine in the intracellular. 2-Oxoadipate:lipoamde 2-oxidoreductase(decarboxylating and acceptor-succinylating) (EC 1.2.4.2), encoded by XCR_1752. KEGG R01940.
- dihydrolipoylprotein + glutaryl-CoA(5-) <=> CoA + [Dihydrolipoyllysine-residue succinyltransferase] S-glutaryldihydrolipoyllysine in the intracellular. Glutaryl-CoA:dihydrolipoamide S-succinyltransferase (EC 2.3.1.61), encoded by XCR_1750. KEGG R02571.
- CO(2) + crotonoyl-CoA(4-) + a reduced electron-transfer flavoprotein <=> Electron-transferring flavoprotein + glutaryl-CoA(5-) in the intracellular. Glutaryl-CoA:(acceptor) 2,3-oxidoreductase (decarboxylating) (EC 1.3.8.6, 1.3.99.7), encoded by XCR_1701. KEGG R02488.

Genes: XCR_1520, XCR_2258, XCR_1808, XCR_1555, XCR_4333, XCR_2091, XCR_1752, XCR_1701, XCR_0117, XCR_2033, XCR_1750, XCR_3247

Subsystem: Lysine degradation